One subsystem of 790_or_mb1_mdr_rdr_dp_mb2_lib_bz_fix (JorgeAEP/JorgeEspejel_MasterThesis), a genome-scale metabolic model of an organism or community that the file does not name: 64 reactions and 96 genes.
The model file names no subsystems; reactions are grouped by the subsystem or pathway that their identifiers have in BiGG, VMH, KEGG or MetaCyc, so a group may be only a fragment of its pathway.

1. Arsenate reductase, EC 1.20.4.1
   Arsenate + 2 Reduced glutathione + H+ -> Arsenite + Oxidized glutathione + H2O  (cytosol)
   Genes: COMOFD_01995 or COMOFD_03312 or COMOFD_04147
   MetaNetX MNXR96113

2. Calcium (Ca+2) transport out via proton antiport (periplasm)
   Calcium [cytosol] + H+ [periplasm] -> Calcium [periplasm] + H+ [cytosol]
   Genes: COMOFD_06369
   MetaNetX MNXR96437

3. Calcium / sodium antiporter (1:1)
   Calcium [cytosol] + Sodium [periplasm] <-> Calcium [periplasm] + Sodium [cytosol]
   Genes: COMOFD_00150
   Rhea 29255, 29256; MetaNetX MNXR96460

4. Cuprous Oxidase (Cu+1), EC 1.16.3
   4 Cu+ + 4 H+ + O2 -> 4 Copper + 2 H2O  (periplasm)
   Genes: COMOFD_03272
   Rhea 30083, 30084; MetaNetX MNXR96948

5. Copper transport in via permease (no H+)
   Copper [periplasm] -> Copper [cytosol]
   Genes: COMOFD_00169
   Rhea 28703, 28704; MetaNetX MNXR96951

6. Copper (Cu+2) ABC transporter (periplasm), EC 3.6.3.4
   ATP [cytosol] + Copper [cytosol] + H2O [cytosol] -> ADP [cytosol] + Copper [periplasm] + H+ [cytosol] + Phosphate [cytosol]
   Genes: COMOFD_06358
   Rhea 10376, 10377; MetaNetX MNXR96950

7. Cyanide sulfurtransferase (periplasmic), EC 2.8.1.1
   Hydrogen cyanide + Thiosulfate -> H+ + Sulfite + Thiocyanate  (periplasm)
   Genes: COMOFD_06016
   Rhea 16881, 16882; KEGG R01931; MetaNetX MNXR138187

8. FMNH2-dependent monooxygenase, EC 1.14.14.5
   Reduced FMN + Isethionic acid + O2 -> FMN + Glycolaldehyde + H+ + H2O + Sulfite  (cytosol)
   Genes: COMOFD_01685 or COMOFD_05268 or COMOFD_05853
   Rhea 29715, 29716; MetaNetX MNXR99485

9. FMNH2-dependent monooxygenase (methanesulfonate), EC 1.14.14.34, 1.14.14.5
   Reduced FMN + Methanesulfonate + O2 -> Formaldehyde + FMN + H+ + H2O + Sulfite  (cytosol)
   Genes: COMOFD_05268
   Rhea 29307, 29308; KEGG R10206; MetaNetX MNXR99487

10. FMNH2-dependent monooxygenase (ethanesulfonate)
   Ethanesulfonate + Reduced FMN + O2 -> Acetaldehyde + FMN + H+ + H2O + Sulfite  (cytosol)
   Genes: COMOFD_05268
   Rhea 29727, 29728; MetaNetX MNXR99489

11. FMNH2-dependent monooxygenase (butanesulfonate), EC 1.14.14.5
   Butanesulfonate + Reduced FMN + O2 -> Butanal + FMN + H+ + H2O + Sulfite  (cytosol)
   Genes: COMOFD_05268
   MetaNetX MNXR99491

12. FMNH2-dependent monooxygenase (sulfoacetate)
   Reduced FMN + O2 + Sulfoacetate -> FMN + Glyoxylate + H+ + H2O + Sulfite  (cytosol)
   Genes: COMOFD_05268
   Rhea 29311, 29312; MetaNetX MNXR99495

13. Ferric-dicitrate reductase via nadph
   2 Fe(III)dicitrate + NADPH -> 4 Citrate + 2 Fe2+ + H+ + NADP+  (cytosol)
   Genes: COMOFD_00397

14. Iron (Fe+2) transport out via proton antiport (periplasm)
   Fe2+ [cytosol] + H+ [periplasm] -> Fe2+ [periplasm] + H+ [cytosol]
   Genes: COMOFD_04791
   Rhea 29439, 29440; MetaNetX MNXR99506

15. Iron (II) transport via ABC system (periplasm)
   ATP [cytosol] + Fe2+ [periplasm] + H2O [cytosol] -> ADP [cytosol] + Fe2+ [cytosol] + H+ [cytosol] + Phosphate [cytosol]
   Genes: COMOFD_00349 or COMOFD_00364 or COMOFD_04607 or COMOFD_05574
   MetaNetX MNXR99504

16. Iron (+2) transport in via permease (no H+)
   Fe2+ [periplasm] -> Fe2+ [cytosol]
   Genes: COMOFD_00169
   Rhea 28486, 28487; MetaNetX MNXR99505

17. Ferroxidase, EC 1.16.3.1
   4 Fe2+ + 4 H+ + O2 -> 4 Iron (Fe3+) + 2 H2O  (periplasm)
   Genes: COMOFD_00386 or COMOFD_01386 or COMOFD_03272 or COMOFD_04434 or COMOFD_04900
   Rhea 11148, 11149; KEGG R00078; MetaNetX MNXR99561

18. Iron (III) transport via ABC system (periplasm to cytoplasm), EC 3.6.3.30
   ATP [cytosol] + Iron (Fe3+) [periplasm] + H2O [cytosol] -> ADP [cytosol] + Iron (Fe3+) [cytosol] + H+ [cytosol] + Phosphate [cytosol]
   Genes: (COMOFD_04439 and COMOFD_05289 and COMOFD_05290) or (COMOFD_04439 and COMOFD_06223 and COMOFD_06224)
   Rhea 12332, 12333; MetaNetX MNXR99525

19. Iron transport from ferric-dicitrate via ABC system (periplasm)
   ATP [cytosol] + Fe(III)dicitrate [periplasm] + H2O [cytosol] -> ADP [cytosol] + 2 Citrate [cytosol] + Iron (Fe3+) [cytosol] + H+ [cytosol] + Phosphate [cytosol]
   Genes: COMOFD_06292 or (COMOFD_06291 and COMOFD_06292)
   MetaNetX MNXR99508

20. Dicitrate Fe(III) binding (spontaneous)
   2 Citrate + Iron (Fe3+) -> Fe(III)dicitrate  (extracellular space)
   Genes: none (spontaneous)

21. Fe(III) hydroxamate Fe-loading reaction (spontaneaous)
   Iron (Fe3+) + Fe(III)hydoxamate, unloaded -> Fe(III)hydroxamate  (extracellular space)
   Genes: none (spontaneous)
   MetaNetX MNXR99520

22. Fe-enterobactin transport via ABC system (periplasm), EC 3.6.3.34
   ATP [cytosol] + Fe-enterobactin [periplasm] + H2O [cytosol] -> ADP [cytosol] + Fe-enterobactin [cytosol] + H+ [cytosol] + Phosphate [cytosol]
   Genes: COMOFD_06292
   MetaNetX MNXR99546

23. Fe-enterobactin reduction via nadph
   2 Fe-enterobactin + NADPH -> 2 Enterochelin + 2 Fe2+ + H+ + NADP+  (cytosol)
   Genes: COMOFD_00397

24. Enterochelin transport (secretion periplasm)
   Enterochelin [periplasm] + H+ [periplasm] -> Enterochelin [extracellular space] + H+ [cytosol]
   Genes: COMOFD_06183
   MetaNetX MNXR99548

25. Mercury (Hg+2) transport out via proton antiport (periplasm)
   H+ [periplasm] + Mercury charged 2 [cytosol] -> H+ [cytosol] + Mercury charged 2 [periplasm]
   Genes: COMOFD_04791
   MetaNetX MNXR100624

26. Magnesium (+2) transport in via diffusion
   Magnesium [periplasm] -> Magnesium [cytosol]
   Genes: COMOFD_01182 or COMOFD_04183
   Rhea 29827, 29828; MetaNetX MNXR101507

27. Magnesium (Mg+2) ABC transporter (ubtake, periplasm), EC 3.6.3.2
   ATP [cytosol] + H2O [cytosol] + Magnesium [periplasm] -> ADP [cytosol] + H+ [cytosol] + Magnesium [cytosol] + Phosphate [cytosol]
   Genes: COMOFD_03663 or COMOFD_03664
   Rhea 10260, 10261; MetaNetX MNXR101505

28. Molybdate transport via ABC system (periplasm), EC 3.6.3.29
   ATP [cytosol] + H2O [cytosol] + Molybdate [periplasm] -> ADP [cytosol] + H+ [cytosol] + Molybdate [cytosol] + Phosphate [cytosol]
   Genes: COMOFD_04375 or (COMOFD_02779 and COMOFD_02780 and COMOFD_02781)
   Rhea 22020, 22021; MetaNetX MNXR101689

29. Sodium proton antiporter (H:NA is 1.5) (periplasm)
   3 H+ [periplasm] + 2 Sodium [cytosol] -> 3 H+ [cytosol] + 2 Sodium [periplasm]
   Genes: COMOFD_02693
   Rhea 29247, 29248; MetaNetX MNXR101914

30. Sodium proton antiporter (H:NA is 2) (periplasm)
   2 H+ [periplasm] + Sodium [cytosol] -> 2 H+ [cytosol] + Sodium [periplasm]
   Genes: COMOFD_00591
   Rhea 29251, 29252; MetaNetX MNXR101915

31. Sodium transport out via proton antiport (cytoplasm to periplasm)
   H+ [periplasm] + Sodium [cytosol] -> H+ [cytosol] + Sodium [periplasm]
   Genes: COMOFD_06369
   Rhea 29419, 29420; MetaNetX MNXR101803

32. Ammonia reversible transport (periplasm)
   Ammonium [periplasm] <-> Ammonium [cytosol]
   Genes: COMOFD_03803 or COMOFD_05351 (can also be spontaneous)
   Rhea 28747, 28748; MetaNetX MNXR101950

33. Nitrite transport in via proton symport, reversible (periplasm)
   H+ [periplasm] + Nitrite [periplasm] -> H+ [cytosol] + Nitrite [cytosol]
   Genes: COMOFD_01229 or COMOFD_05132
   MetaNetX MNXR101984

34. O2 transport via diffusion (periplasm)
   O2 [periplasm] <-> O2 [cytosol]
   Genes: none (spontaneous)
   MetaNetX MNXR102090

35. Phosphate reversible transport via symport (periplasm)
   H+ [periplasm] + Phosphate [periplasm] -> H+ [cytosol] + Phosphate [cytosol]
   Genes: COMOFD_00614 or COMOFD_04228
   Rhea 29939, 29940; MetaNetX MNXR102872

36. Phosphate transport via ABC system (uptake, periplasm), EC 3.6.3.27
   ATP [cytosol] + H2O [cytosol] + Phosphate [periplasm] -> ADP [cytosol] + H+ [cytosol] + 2 Phosphate [cytosol]
   Genes: COMOFD_05530 and COMOFD_05531 and COMOFD_05532 and COMOFD_05533
   Rhea 24440, 24441; MetaNetX MNXR102870

37. Salmochelin S4 Fe III transport via ABC system periplasm
   ATP [cytosol] + H2O [cytosol] + Salmochelin-S4-Fe-III [periplasm] -> ADP [cytosol] + H+ [cytosol] + Phosphate [cytosol] + Salmochelin-S4-Fe-III [cytosol]
   Genes: COMOFD_06292
   MetaNetX MNXR104256

38. Salmochelin S4 Fe III reduction Fe III unloading
   Reduced riboflavin + 2 Salmochelin-S4-Fe-III -> 2 Fe2+ + 2 H+ + Riboflavin + 2 Salmochelin-S4  (cytosol)
   MetaNetX MNXR104255

39. Salmochelin S4 transport secretion periplasm
   H+ [periplasm] + Salmochelin-S4 [periplasm] -> H+ [cytosol] + Salmochelin-S4 [extracellular space]
   MetaNetX MNXR104261

40. Selenite transport via diffusion, cytosol
   Selenite [extracellular space] <-> Selenite [cytosol]
   Rhea 34891, 34892; MetaNetX MNXR104325

41. Selenatenate transport via ABC system (periplasm)
   ATP [cytosol] + H2O [cytosol] + Selenate [periplasm] -> ADP [cytosol] + H+ [cytosol] + Phosphate [cytosol] + Selenate [cytosol]
   Genes: (COMOFD_05266 and COMOFD_05267 and COMOFD_05269) or (COMOFD_05866 and COMOFD_05867 and COMOFD_05868) or (COMOFD_00984 and COMOFD_05819 and COMOFD_05820 and COMOFD_05822) or (COMOFD_05819 and COMOFD_05820 and COMOFD_05821 and COMOFD_05822)

42. Selenate reductase
   Menaquinol 8 + Selenate -> H2O + Menaquinone 8 + Selenite  (cytosol)
   Genes: COMOFD_01458
   Rhea 34939, 34940; MetaNetX MNXR104323

43. Sulfate transport in via proton symport (periplasm to cytoplasm)
   H+ [periplasm] + Sulfate [periplasm] -> H+ [cytosol] + Sulfate [cytosol]
   Genes: COMOFD_00201 or COMOFD_02997 or COMOFD_04213
   Rhea 28574, 28575; MetaNetX MNXR104466

44. Sulfate transport via ABC system (periplasm), EC 3.6.3.25
   ATP [cytosol] + H2O [cytosol] + Sulfate [periplasm] -> ADP [cytosol] + H+ [cytosol] + Phosphate [cytosol] + Sulfate [cytosol]
   Genes: COMOFD_04375 or (COMOFD_00984 and COMOFD_05820 and COMOFD_05821 and COMOFD_05822) or (COMOFD_05819 and COMOFD_05820 and COMOFD_05821 and COMOFD_05822)
   Rhea 10192, 10193; MetaNetX MNXR104655

45. Thiosulfate transport via ABC system (periplasm), EC 3.6.3.25
   ATP [cytosol] + H2O [cytosol] + Thiosulfate [periplasm] -> ADP [cytosol] + H+ [cytosol] + Phosphate [cytosol] + Thiosulfate [cytosol]
   Genes: COMOFD_04375 or (COMOFD_00984 and COMOFD_05820 and COMOFD_05821 and COMOFD_05822) or (COMOFD_05819 and COMOFD_05820 and COMOFD_05821 and COMOFD_05822)
   Rhea 29871, 29872; MetaNetX MNXR104964

46. Cadmium (Cd+2) ABC transporter (periplasm), EC 3.6.3.3, 3.6.3.46
   ATP [cytosol] + Cadmium [cytosol] + H2O [cytosol] -> ADP [cytosol] + Cadmium [periplasm] + H+ [cytosol] + Phosphate [cytosol]
   Genes: COMOFD_05226
   Rhea 12132, 12133; MetaNetX MNXR96495

47. Cadmium (+2) transport in via permease (no H+)
   Cadmium [periplasm] -> Cadmium [cytosol]
   Genes: COMOFD_00169
   Rhea 28707, 28708; MetaNetX MNXR96499

48. Cadmium (Cd+2) transport out via proton antiport (periplasm)
   Cadmium [cytosol] + H+ [periplasm] -> Cadmium [periplasm] + H+ [cytosol]
   Genes: COMOFD_02360 or COMOFD_04791
   Rhea 28739, 28740; MetaNetX MNXR96497

49. Cobalt (Co+2) ABC transporter (periplasm)
   ATP [cytosol] + Co2+ [cytosol] + H2O [cytosol] -> ADP [cytosol] + Co2+ [periplasm] + H+ [cytosol] + Phosphate [cytosol]
   Genes: COMOFD_05581
   Rhea 32779, 32780; MetaNetX MNXR96819

50. Cobalt transport in via permease (no H+)
   Co2+ [periplasm] -> Co2+ [cytosol]
   Genes: COMOFD_00169 or COMOFD_01182 or COMOFD_02600
   Rhea 28578, 28579; MetaNetX MNXR96821

51. Cobalt (Co+2) transport out via proton antiport (periplasm)
   Co2+ [cytosol] + H+ [periplasm] -> Co2+ [periplasm] + H+ [cytosol]
   Genes: COMOFD_02360 or COMOFD_04791
   MetaNetX MNXR96820

52. Potassium ABC transporter (periplasm), EC 3.6.3.10, 3.6.3.12
   ATP [cytosol] + H2O [cytosol] + Potassium [periplasm] -> ADP [cytosol] + H+ [cytosol] + Potassium [cytosol] + Phosphate [cytosol]
   Genes: COMOFD_03955 or (COMOFD_03956 and COMOFD_03957 and COMOFD_03958)
   Rhea 16777, 16778; MetaNetX MNXR100657

53. Potassium transport out via proton antiport (periplasm)
   H+ [periplasm] + Potassium [cytosol] -> H+ [cytosol] + Potassium [periplasm]
   Genes: COMOFD_02934 or COMOFD_05563 or COMOFD_06142 or COMOFD_06369 or (COMOFD_03213 and COMOFD_03214 and COMOFD_03215 and COMOFD_03216 and COMOFD_03217 and COMOFD_03218)
   Rhea 29467, 29468; MetaNetX MNXR100939

54. Potassium transport in via proton symport (periplasm)
   H+ [periplasm] + Potassium [periplasm] -> H+ [cytosol] + Potassium [cytosol]
   Genes: COMOFD_00550 or COMOFD_05630 or (COMOFD_00868 and COMOFD_05630)
   Rhea 28490, 28491; MetaNetX MNXR100951

55. Manganese (Mn+2) transport out via proton antiport (periplasm)
   H+ [periplasm] + Manganese [cytosol] -> H+ [cytosol] + Manganese [periplasm]
   Genes: COMOFD_02360 or COMOFD_04791
   MetaNetX MNXR101669

56. Manganese transport in via permease (no H+)
   Manganese [periplasm] -> Manganese [cytosol]
   Genes: COMOFD_00169
   Rhea 28699, 28700; MetaNetX MNXR101670

57. Manganese Mn2 transport via ABC system periplasm, EC 3.6.3.35
   ATP [cytosol] + H2O [cytosol] + Manganese [periplasm] -> ADP [cytosol] + H+ [cytosol] + Manganese [cytosol] + Phosphate [cytosol]
   Genes: COMOFD_02674 or COMOFD_05574 or (COMOFD_05572 and COMOFD_05574) or (COMOFD_03757 and COMOFD_03758 and COMOFD_03759)
   Rhea 17365, 17366; MetaNetX MNXR101680

58. Nickle (Ni+2) transport out via proton antiport (periplasm)
   H+ [periplasm] + Nickel [cytosol] -> H+ [cytosol] + Nickel [periplasm]
   Genes: COMOFD_02360 or COMOFD_04791
   MetaNetX MNXR101956

59. Nickel (+2) transport in via permease (no H+)
   Nickel [periplasm] -> Nickel [cytosol]
   Genes: COMOFD_01182
   Rhea 29831, 29832; MetaNetX MNXR101958

60. Nickel transport via ABC system (uptake, periplasm), EC 3.6.3.24
   ATP [cytosol] + H2O [cytosol] + Nickel [periplasm] -> ADP [cytosol] + H+ [cytosol] + Nickel [cytosol] + Phosphate [cytosol]
   Genes: COMOFD_02272 or COMOFD_02674 or COMOFD_03664 or (COMOFD_01312 and COMOFD_02272)
   Rhea 15557, 15558; MetaNetX MNXR101959

61. Zinc (Zn+2) ABC transporter, efflux (periplasm), EC 3.6.3.5
   ATP [cytosol] + H2O [cytosol] + Zinc [cytosol] -> ADP [cytosol] + H+ [cytosol] + Phosphate [cytosol] + Zinc [periplasm]
   Genes: COMOFD_05226 or COMOFD_05581
   Rhea 20621, 20622; MetaNetX MNXR105277

62. Zinc transport in via permease (no H+)
   Zinc [periplasm] -> Zinc [cytosol]
   Genes: COMOFD_00169
   Rhea 29351, 29352; MetaNetX MNXR105280

63. Zinc (Zn+2) transport out via proton antiport (periplasm)
   H+ [periplasm] + Zinc [cytosol] -> H+ [cytosol] + Zinc [periplasm]
   Genes: COMOFD_02360 or COMOFD_04791
   Rhea 28839, 28840; MetaNetX MNXR105278

64. Zinc (Zn+2) transport via ABC system (periplasm), EC 3.6.3.5
   ATP [cytosol] + H2O [cytosol] + Zinc [periplasm] -> ADP [cytosol] + H+ [cytosol] + Phosphate [cytosol] + Zinc [cytosol]
   Genes: COMOFD_02674 or COMOFD_05325 or (COMOFD_03757 and COMOFD_03758 and COMOFD_03759) or (COMOFD_05682 and COMOFD_05683 and COMOFD_05685)
   Rhea 29795, 29796; MetaNetX MNXR105281

Subsystem: Inorganic Ion Transport and Metabolism